Ubiquinone Biosynthesis in Shigella flexneri 2a str. 2457T
Subsystem of Shigella_flexneri_2a_str._2457T_SEED_model (yw595/SEED), a genome-scale metabolic model of Shigella flexneri 2a str. 2457T. It holds 8 reactions and 11 genes.

- Chorismate -> Pyruvate + 4-Hydroxybenzoate in the cytosol. chorismate pyruvate-lyase (4-hydroxybenzoate-forming) (EC 4.1.3.40), encoded by peg.3058.
- 4-Hydroxybenzoate + Farnesylfarnesylgeraniol -> PPi + 3-Octaprenyl-4-hydroxybenzoate in the cytosol. Hydroxybenzoate octaprenyltransferase (EC 2.5.1.-), encoded by peg.3059.
- H+ + 3-Octaprenyl-4-hydroxybenzoate -> CO2 + 2-Octaprenylphenol in the cytosol. Octaprenyl-hydroxybenzoate decarboxylase (EC 4.1.1.-), encoded by (peg.2166) or (peg.2525 and peg.2526) or (peg.3291).
- NADPH + O2 + H+ + 2-Octaprenylphenol -> H2O + NADP + 2-Octaprenyl-6-hydroxyphenol in the cytosol. rxn03394 (EC 1.14.13.-), encoded by peg.3297.
- S-Adenosyl-L-methionine + 2-Octaprenyl-6-hydroxyphenol <-> S-Adenosyl-homocysteine + H+ + 2-Octaprenyl-6-methoxyphenol in the cytosol. 2-octaprenyl-6-hydroxyphenol methylase (EC 2.1.1.64), encoded by peg.2094.
- O2 + 2-Octaprenyl-6-methoxyphenol -> H2O + 2-Octaprenyl-6-methoxy-1,4-benzoquinone in the cytosol. 2-octaprenyl-6-methoxyphenol hydroxylase, encoded by peg.2647.
- S-Adenosyl-L-methionine + 2-Octaprenyl-6-methoxy-1,4-benzoquinone -> S-Adenosyl-homocysteine + H+ + 2-Octaprenyl-3-methyl-6-methoxy-1,4-benzoquinone in the cytosol. rxn03397 (EC 2.1.1.-), encoded by peg.3299.
- NADPH + O2 + 2-Octaprenyl-3-methyl-6-methoxy-1,4-benzoquinone -> H2O + NADP + 2-Octaprenyl-3-methyl-5-hydroxy-6-methoxy-1,4-benzoquinone in the cytosol. 2-Octaprenyl-3-methyl-6-methoxy-1,4-benzoquinone ,NADPH2:oxygen (EC 1.14.13.-), encoded by peg.2646.